Lipoic acid metabolism - Agaricus bisporus var. bisporus H97
KEGG pathway abv00785
Organism: Agaricus bisporus var. bisporus H97 (Eukaryotes > Fungi > Basidiomycetes > Agaricomycetes)
Genes are placed on KEGG's reference pathway by orthology. The organism may not use every step.
Class: Metabolism > Metabolism of cofactors and vitamins

Pyruvate oxidation, pyruvate => acetyl-CoA (module M00307, complete in this genome):
1. Pyruvate + Thiamin diphosphate => 2-(alpha-Hydroxyethyl)thiamine diphosphate. Pyruvate + Thiamin diphosphate <=> 2-(alpha-Hydroxyethyl)thiamine diphosphate + CO2 (R00014, EC 1.2.4.1). Catalysed by pyruvate dehydrogenase E1 component subunit alpha: AGABI2DRAFT_195227 (AGABI2DRAFT195227); pyruvate dehydrogenase E1 component subunit beta: AGABI2DRAFT_150247 (AGABI2DRAFT150247).
2. 2-(alpha-Hydroxyethyl)thiamine diphosphate + Enzyme N6-(lipoyl)lysine <=> [Dihydrolipoyllysine-residue acetyltransferase] S-acetyldihydrolipoyllysine + Thiamin diphosphate (R03270, EC 1.2.4.1). Catalysed by pyruvate dehydrogenase E1 component subunit alpha: AGABI2DRAFT_195227; pyruvate dehydrogenase E1 component subunit beta: AGABI2DRAFT_150247.
3. [Dihydrolipoyllysine-residue acetyltransferase] S-acetyldihydrolipoyllysine => Acetyl-CoA + Enzyme N6-(dihydrolipoyl)lysine. Acetyl-CoA + Enzyme N6-(dihydrolipoyl)lysine <=> CoA + [Dihydrolipoyllysine-residue acetyltransferase] S-acetyldihydrolipoyllysine (R02569, EC 2.3.1.12). Catalysed by pyruvate dehydrogenase E2 component (dihydrolipoyllysine-residue acetyltransferase): AGABI2DRAFT_214484 (AGABI2DRAFT214484).
* Alternative to steps 1-3: Pyruvate => Acetyl-CoA. Pyruvate + CoA + NAD+ <=> Acetyl-CoA + CO2 + NADH + H+ (R00209, EC 1.2.1.104). Catalysed by pyruvate dehydrogenase E1 component subunit alpha: AGABI2DRAFT_195227; pyruvate dehydrogenase E1 component subunit beta: AGABI2DRAFT_150247; dihydrolipoyl dehydrogenase: AGABI2DRAFT_193748 (AGABI2DRAFT193748); pyruvate dehydrogenase E2 component (dihydrolipoyllysine-residue acetyltransferase): AGABI2DRAFT_214484.
4. Enzyme N6-(dihydrolipoyl)lysine <=> Enzyme N6-(lipoyl)lysine. Enzyme N6-(dihydrolipoyl)lysine + NAD+ <=> Enzyme N6-(lipoyl)lysine + NADH + H+ (R07618, EC 1.8.1.4). Catalysed by dihydrolipoyl dehydrogenase: AGABI2DRAFT_193748.

Glycine cleavage system (module M00621, complete in this genome):
1. Glycine + Lipoylprotein <=> [Protein]-S8-aminomethyldihydrolipoyllysine + CO2 (R03425, EC 1.4.4.2). Catalysed by glycine cleavage system P protein (glycine dehydrogenase): AGABI2DRAFT_213758 (AGABI2DRAFT213758).
2. [Protein]-S8-aminomethyldihydrolipoyllysine + Tetrahydrofolate <=> Dihydrolipoylprotein + 5,10-Methylenetetrahydrofolate + Ammonia (R04125, EC 2.1.2.10). Catalysed by glycine cleavage system T protein (aminomethyltransferase): AGABI2DRAFT_193044 (AGABI2DRAFT193044).
3. Dihydrolipoylprotein <=> Lipoylprotein. Dihydrolipoylprotein + NAD+ <=> Lipoylprotein + NADH + H+ (R03815, EC 1.8.1.4). Catalysed by dihydrolipoyl dehydrogenase: AGABI2DRAFT_193748.
4. From the substrate of step 2: Glycine + Tetrahydrofolate => Ammonia + 5,10-Methylenetetrahydrofolate. Glycine + Tetrahydrofolate + NAD+ <=> 5,10-Methylenetetrahydrofolate + Ammonia + CO2 + NADH + H+ (R01221, EC 1.4.1.27). Catalysed by glycine cleavage system P protein (glycine dehydrogenase): AGABI2DRAFT_213758; dihydrolipoyl dehydrogenase: AGABI2DRAFT_193748; glycine cleavage system T protein (aminomethyltransferase): AGABI2DRAFT_193044; glycine cleavage system H protein: AGABI2DRAFT_239523 (AGABI2DRAFT239523).

Lipoic acid biosynthesis, eukaryotes, octanoyl-ACP => dihydrolipoyl-H (module M00882, complete in this genome):
1. Octanoyl-[acp] => [Glycine cleavage system H]-N6-octanoyl-L-lysine. Octanoyl-[acp] + Glycine cleavage system H <=> [Glycine cleavage system H]-N6-octanoyl-L-lysine + Acyl-carrier protein (R12428, EC 2.3.1.181). Catalysed by lipoyl(octanoyl) transferase 2: AGABI2DRAFT_189839 (AGABI2DRAFT189839).
2. [Glycine cleavage system H]-N6-octanoyl-L-lysine => Dihydrolipoylprotein. [Glycine cleavage system H]-N6-octanoyl-L-lysine + [Fe-S] cluster scaffold protein carrying a [4Fe-4S]2+ cluster + 2 S-Adenosyl-L-methionine + 2 Reduced [2Fe-2S] ferredoxin + 8 H+ <=> Dihydrolipoylprotein + [Fe-S] cluster scaffold protein + 2 Hydrogen sulfide + 4 Fe2+ + 2 L-Methionine + 2 5'-Deoxyadenosine + 2 Oxidized [2Fe-2S] ferredoxin (R12424, EC 2.8.1.8). Catalysed by lipoyl synthase: AGABI2DRAFT_189713 (AGABI2DRAFT189713).

Further reactions:
* [Lipoyl-carrier protein E2]-N6-octanoyl-L-lysine => Enzyme N6-(dihydrolipoyl)lysine. [Lipoyl-carrier protein E2]-N6-octanoyl-L-lysine + [Fe-S] cluster scaffold protein carrying a [4Fe-4S]2+ cluster + 2 S-Adenosyl-L-methionine + 2 Reduced [2Fe-2S] ferredoxin + 8 H+ <=> Enzyme N6-(dihydrolipoyl)lysine + [Fe-S] cluster scaffold protein + 2 Hydrogen sulfide + 4 Fe2+ + 2 L-Methionine + 2 5'-Deoxyadenosine + 2 Oxidized [2Fe-2S] ferredoxin (R12423, EC 2.8.1.8). Catalysed by lipoyl synthase: AGABI2DRAFT_189713.
* Links Enzyme N6-(dihydrolipoyl)lysine + 2-Methylpropanoyl-CoA and [Dihydrolipoyllysine-residue (2-methylpropanoyl)transferase] S-(2-methylpropanoyl)dihydrolipoyllysine. 2-Methylpropanoyl-CoA + Enzyme N6-(dihydrolipoyl)lysine <=> CoA + [Dihydrolipoyllysine-residue (2-methylpropanoyl)transferase] S-(2-methylpropanoyl)dihydrolipoyllysine (R02662, EC 2.3.1.168). Catalysed by 2-oxoisovalerate dehydrogenase E2 component (dihydrolipoyl transacylase): AGABI2DRAFT_196179 (AGABI2DRAFT196179).
* Links Enzyme N6-(dihydrolipoyl)lysine + (S)-2-Methylbutanoyl-CoA and [Dihydrolipoyllysine-residue (2-methylpropanoyl)transferase] S-(2-methylbutanoyl)dihydrolipoyllysine. (S)-2-Methylbutanoyl-CoA + Enzyme N6-(dihydrolipoyl)lysine <=> CoA + [Dihydrolipoyllysine-residue (2-methylpropanoyl)transferase] S-(2-methylbutanoyl)dihydrolipoyllysine (R03174, EC 2.3.1.168). Catalysed by 2-oxoisovalerate dehydrogenase E2 component (dihydrolipoyl transacylase): AGABI2DRAFT_196179.
* Links Enzyme N6-(dihydrolipoyl)lysine + 3-Methylbutanoyl-CoA and [Dihydrolipoyllysine-residue (2-methylpropanoyl)transferase] S-(3-methylbutanoyl)dihydrolipoyllysine. 3-Methylbutanoyl-CoA + Enzyme N6-(dihydrolipoyl)lysine <=> CoA + [Dihydrolipoyllysine-residue (2-methylpropanoyl)transferase] S-(3-methylbutanoyl)dihydrolipoyllysine (R04097, EC 2.3.1.168). Catalysed by 2-oxoisovalerate dehydrogenase E2 component (dihydrolipoyl transacylase): AGABI2DRAFT_196179.
* 2-Oxoglutarate + Thiamin diphosphate => 3-Carboxy-1-hydroxypropyl-ThPP. 2-Oxoglutarate + Thiamin diphosphate <=> 3-Carboxy-1-hydroxypropyl-ThPP + CO2 (R00621, EC 1.2.4.2). Catalysed by 2-oxoglutarate dehydrogenase E1 component: AGABI2DRAFT_193525 (AGABI2DRAFT193525).
* 3-Carboxy-1-hydroxypropyl-ThPP + Enzyme N6-(lipoyl)lysine <=> [Dihydrolipoyllysine-residue succinyltransferase] S-succinyldihydrolipoyllysine + Thiamin diphosphate (R03316, EC 1.2.4.2). Catalysed by 2-oxoglutarate dehydrogenase E1 component: AGABI2DRAFT_193525.
* Links Thiamin diphosphate + 3-Methyl-2-oxobutanoic acid and 2-Methyl-1-hydroxypropyl-ThPP. 3-Methyl-2-oxobutanoic acid + Thiamin diphosphate <=> 2-Methyl-1-hydroxypropyl-ThPP + CO2 (R07599, EC 1.2.4.4). Catalysed by 2-oxoisovalerate dehydrogenase E1 component subunit alpha: AGABI2DRAFT_206891 (AGABI2DRAFT206891); 2-oxoisovalerate dehydrogenase E1 component subunit beta: AGABI2DRAFT_63983 (AGABI2DRAFT63983).
* Links 2-Methyl-1-hydroxypropyl-ThPP + Enzyme N6-(lipoyl)lysine and Thiamin diphosphate + [Dihydrolipoyllysine-residue (2-methylpropanoyl)transferase] S-(2-methylpropanoyl)dihydrolipoyllysine. 2-Methyl-1-hydroxypropyl-ThPP + Enzyme N6-(lipoyl)lysine <=> [Dihydrolipoyllysine-residue (2-methylpropanoyl)transferase] S-(2-methylpropanoyl)dihydrolipoyllysine + Thiamin diphosphate (R07600, EC 1.2.4.4). Catalysed by 2-oxoisovalerate dehydrogenase E1 component subunit alpha: AGABI2DRAFT_206891; 2-oxoisovalerate dehydrogenase E1 component subunit beta: AGABI2DRAFT_63983.
* Links Thiamin diphosphate + 4-Methyl-2-oxopentanoate and 3-Methyl-1-hydroxybutyl-ThPP. 4-Methyl-2-oxopentanoate + Thiamin diphosphate <=> 3-Methyl-1-hydroxybutyl-ThPP + CO2 (R07601, EC 1.2.4.4). Catalysed by 2-oxoisovalerate dehydrogenase E1 component subunit alpha: AGABI2DRAFT_206891; 2-oxoisovalerate dehydrogenase E1 component subunit beta: AGABI2DRAFT_63983.
* Links 3-Methyl-1-hydroxybutyl-ThPP + Enzyme N6-(lipoyl)lysine and Thiamin diphosphate + [Dihydrolipoyllysine-residue (2-methylpropanoyl)transferase] S-(3-methylbutanoyl)dihydrolipoyllysine. 3-Methyl-1-hydroxybutyl-ThPP + Enzyme N6-(lipoyl)lysine <=> [Dihydrolipoyllysine-residue (2-methylpropanoyl)transferase] S-(3-methylbutanoyl)dihydrolipoyllysine + Thiamin diphosphate (R07602, EC 1.2.4.4). Catalysed by 2-oxoisovalerate dehydrogenase E1 component subunit alpha: AGABI2DRAFT_206891; 2-oxoisovalerate dehydrogenase E1 component subunit beta: AGABI2DRAFT_63983.
* Links Thiamin diphosphate + (S)-3-Methyl-2-oxopentanoic acid and 2-Methyl-1-hydroxybutyl-ThPP. (S)-3-Methyl-2-oxopentanoic acid + Thiamin diphosphate <=> 2-Methyl-1-hydroxybutyl-ThPP + CO2 (R07603, EC 1.2.4.4). Catalysed by 2-oxoisovalerate dehydrogenase E1 component subunit alpha: AGABI2DRAFT_206891; 2-oxoisovalerate dehydrogenase E1 component subunit beta: AGABI2DRAFT_63983.
* Links 2-Methyl-1-hydroxybutyl-ThPP + Enzyme N6-(lipoyl)lysine and Thiamin diphosphate + [Dihydrolipoyllysine-residue (2-methylpropanoyl)transferase] S-(2-methylbutanoyl)dihydrolipoyllysine. 2-Methyl-1-hydroxybutyl-ThPP + Enzyme N6-(lipoyl)lysine <=> [Dihydrolipoyllysine-residue (2-methylpropanoyl)transferase] S-(2-methylbutanoyl)dihydrolipoyllysine + Thiamin diphosphate (R07604, EC 1.2.4.4). Catalysed by 2-oxoisovalerate dehydrogenase E1 component subunit alpha: AGABI2DRAFT_206891; 2-oxoisovalerate dehydrogenase E1 component subunit beta: AGABI2DRAFT_63983.
* Thiamin diphosphate + 2-Oxoadipate => 4-Carboxy-1-hydroxybutyryl-ThPP. 2-Oxoadipate + Thiamin diphosphate <=> 4-Carboxy-1-hydroxybutyryl-ThPP + CO2 (R13166, EC 1.2.4.-). Catalysed by 2-oxoadipate dehydrogenase E1 component: AGABI2DRAFT_179884 (AGABI2DRAFT179884).
* 4-Carboxy-1-hydroxybutyryl-ThPP + Enzyme N6-(lipoyl)lysine <=> [Dihydrolipoyllysine-residue succinyltransferase] S-glutaryldihydrolipoyllysine + Thiamin diphosphate (R13167, EC 1.2.4.-). Catalysed by 2-oxoadipate dehydrogenase E1 component: AGABI2DRAFT_179884.
* [Dihydrolipoyllysine-residue succinyltransferase] S-glutaryldihydrolipoyllysine => Enzyme N6-(dihydrolipoyl)lysine + Glutaryl-CoA. Glutaryl-CoA + Enzyme N6-(dihydrolipoyl)lysine <=> CoA + [Dihydrolipoyllysine-residue succinyltransferase] S-glutaryldihydrolipoyllysine (R02571, EC 2.3.1.61). Catalysed by 2-oxoglutarate dehydrogenase E2 component (dihydrolipoamide succinyltransferase): AGABI2DRAFT_194245 (AGABI2DRAFT194245).
* [Dihydrolipoyllysine-residue succinyltransferase] S-succinyldihydrolipoyllysine => Succinyl-CoA + Enzyme N6-(dihydrolipoyl)lysine. Succinyl-CoA + Enzyme N6-(dihydrolipoyl)lysine <=> CoA + [Dihydrolipoyllysine-residue succinyltransferase] S-succinyldihydrolipoyllysine (R02570, EC 2.3.1.61). Catalysed by 2-oxoglutarate dehydrogenase E2 component (dihydrolipoamide succinyltransferase): AGABI2DRAFT_194245.
* (R)-Lipoate => Lipoyl-AMP. ATP + (R)-Lipoate <=> Diphosphate + Lipoyl-AMP (R07770, EC 6.3.1.20). Catalysed by lipoate---protein ligase: AGABI2DRAFT_211723 (AGABI2DRAFT211723).
* Octanoic acid => [Lipoyl-carrier protein E2]-N6-octanoyl-L-lysine. ATP + Octanoic acid + Lipoyl-carrier protein E2 <=> [Lipoyl-carrier protein E2]-N6-octanoyl-L-lysine + AMP + Diphosphate (R12429, EC 6.3.1.20). Catalysed by lipoate---protein ligase: AGABI2DRAFT_211723.
* (R)-Lipoate => Lipoylprotein. ATP + (R)-Lipoate + Glycine cleavage system H <=> Lipoylprotein + AMP + Diphosphate (R12433, EC 6.3.1.20). Catalysed by lipoate---protein ligase: AGABI2DRAFT_211723.
* Dihydrolipoate => Dihydrolipoyl-AMP. ATP + Dihydrolipoate <=> Dihydrolipoyl-AMP + Diphosphate (R12434). Catalysed by lipoate---protein ligase: AGABI2DRAFT_211723.
* (R)-Lipoate => Enzyme N6-(lipoyl)lysine. ATP + (R)-Lipoate + Lipoyl-carrier protein E2 <=> Enzyme N6-(lipoyl)lysine + AMP + Diphosphate (R12449, EC 6.3.1.20). Catalysed by lipoate---protein ligase: AGABI2DRAFT_211723.

Modules complete in this genome:
* Glycine cleavage system (M00621)
* Pyruvate oxidation, pyruvate => acetyl-CoA (M00307)
* Lipoic acid biosynthesis, eukaryotes, octanoyl-ACP => dihydrolipoyl-H (M00882)
